One subsystem of bg11-EX_photon_e:95.61-wt_39Context_Model (extrevaro/e-merlin), a genome-scale metabolic model of an organism or community that the file does not name: 7 reactions and 8 genes.
The model file names no subsystems; reactions are grouped by the subsystem or pathway that their identifiers have in BiGG, VMH, KEGG or MetaCyc, so a group may be only a fragment of its pathway.

reaction | equation | compartment | EC | gene rule | PMID
Arginyl-tRNA synthetase | ATP C10H12N5O13P3 + L-Arginine + TRNA(Arg) => Diphosphate + AMP C10H12N5O7P + L-Arginyl-tRNA(Arg) | cytosol | 6.1.1.19 | SGL_RS16720 | -
Alanyl-tRNA synthetase | ATP C10H12N5O13P3 + L-Alanine + TRNA(Ala) => Diphosphate + AMP C10H12N5O7P + L-Alanyl-tRNA(Ala) | cytosol | 6.1.1.7 | SGL_RS11990 | -
Cysteinyl-tRNA synthetase | ATP C10H12N5O13P3 + L-Cysteine + TRNA(Cys) => Diphosphate + AMP C10H12N5O7P + L-Cysteinyl-tRNA(Cys) | cytosol | 6.1.1.15, 6.1.1.16 | SGL_RS11450 | -
Methionyl-tRNA synthetase | ATP C10H12N5O13P3 + L-Methionine + TRNA(Met) => Diphosphate + AMP C10H12N5O7P + L-Methionyl-tRNA (Met) | cytosol | 6.1.1.10 | SGL_RS14365 | -
Threonyl-tRNA synthetase | ATP C10H12N5O13P3 + L-Threonine + TRNA(Thr) => Diphosphate + AMP C10H12N5O7P + L-Threonyl-tRNA(Thr) | cytosol | 6.1.1.3 | SGL_RS15335 | -
Tyrosyl-tRNA synthetase | ATP C10H12N5O13P3 + L-Tyrosine + TRNA(Tyr) => Diphosphate + AMP C10H12N5O7P + L-Tyrosyl-tRNA(Tyr) | cytosol | 6.1.1.1 | SGL_RS04920 or SGL_RS04935 | -
Prolyl-tRNA synthetase | ATP C10H12N5O13P3 + L-Proline + TRNA(Pro) => Diphosphate + AMP C10H12N5O7P + L-Prolyl-tRNA(Pro) | cytosol | 6.1.1.15 | SGL_RS09270 | -

Subsystem: tRNA charging